One subsystem of BC07_30 (blhansen/GEM_method_review), a genome-scale metabolic model of an organism or community that the file does not name: 5 reactions and 6 genes.
The model file names no subsystems; reactions are grouped by the subsystem or pathway that their identifiers have in BiGG, VMH, KEGG or MetaCyc, so a group may be only a fragment of its pathway.

- icosanoyl-CoA + coenzyme A(4-) + H2O + NAD(1-) + dioxygen -> acetyl-CoA(4-) + hydrogen peroxide + H+ + NADH(2-) + stearoyl-CoA(4-) in the peroxisome. Beta oxidation of long chain fatty acid, encoded by (HGNC:10606 and HGNC:119 and (HGNC:3247 or HGNC:5213)) or (HGNC:119 and (HGNC:3247 or HGNC:5213) and HGNC:82).
- coenzyme A(4-) + H2O + NAD(1-) + dioxygen + stearoyl-CoA(4-) -> acetyl-CoA(4-) + hydrogen peroxide + H+ + NADH(2-) + palmitoyl-CoA(4-) in the peroxisome. Beta oxidation of long chain fatty acid, encoded by (HGNC:10606 and HGNC:119 and (HGNC:3247 or HGNC:5213)) or (HGNC:119 and (HGNC:3247 or HGNC:5213) and HGNC:82).
- coenzyme A(4-) + H2O + NAD(1-) + dioxygen + (6Z,9Z,12Z,15Z,18Z)-tetracosapentaenoyl-CoA(4-) -> acetyl-CoA(4-) + docosa-4,7,10,13,16-pentaenoyl coenzyme A + hydrogen peroxide + H+ + NADH(2-) in the peroxisome. Beta oxidation of long chain fatty acid, encoded by (HGNC:10606 and HGNC:119 and (HGNC:3247 or HGNC:5213)) or (HGNC:119 and (HGNC:3247 or HGNC:5213) and HGNC:82).
- coenzyme A(4-) + H2O + NAD(1-) + dioxygen + (6Z,9Z,12Z,15Z,18Z,21Z)-tetracosahexaenoyl-CoA(4-) -> acetyl-CoA(4-) + docosahexaenoyl-CoA(4-) + hydrogen peroxide + H+ + NADH(2-) in the peroxisome. Beta oxidation of long chain fatty acid, encoded by (HGNC:10606 and HGNC:119 and (HGNC:3247 or HGNC:5213)) or (HGNC:119 and (HGNC:3247 or HGNC:5213) and HGNC:82).
- docosahexaenoyl-CoA(4-) + coenzyme A(4-) + FAD + H2O + NAD(1-) + NADPH(4-) -> acetyl-CoA(4-) + FADH2(2-) + NADH(2-) + NADP(3-) + (5Z,8Z,11Z,14Z,17Z)-icosapentaenoyl-CoA(4-) in the peroxisome. Beta oxidation of long chain fatty acid, encoded by (HGNC:10606 and HGNC:119 and HGNC:2754 and (HGNC:3247 or HGNC:5213)) or (HGNC:119 and HGNC:2754 and (HGNC:3247 or HGNC:5213) and HGNC:82).

Subsystem: Fatty acid oxidation, peroxisome